One subsystem of AGORA2 Acinetobacter pittii ANC 4052, a genome-scale metabolic model of Acinetobacter pittii ANC 4052, version 2.01: 13 reactions and 29 genes.

1. Acetyl-CoA:acetoacetyl-CoA transferase, reversible, EC 2.8.3.8
   Acetoacetyl-CoA + Acetate <-> Acetoacetate + Acetyl-CoA  (cytosol)
   Genes: g.31207.CDS.2764 and g.31207.CDS.2484

2. (R)-3-Hydroxybutanoate:NAD+ oxidoreductase, EC 1.1.1.30
   (R)-3-hydroxybutyrate + NAD+ <-> Acetoacetate + H+ + NADH  (cytosol)
   Genes: g.31207.CDS.2100

3. acetoin dehydrogenase complex, EC 2.3.1.190
   (R)-Acetoin + CoA + NAD+ <-> Acetaldehyde + Acetyl-CoA + H+ + NADH  (cytosol)
   Genes: g.31207.CDS.2572 and g.31207.CDS.2732 and g.31207.CDS.2134 and g.31207.CDS.2023

4. Acetyl-CoA:butyrate-CoA transferase, reversible, EC 2.8.3.8
   Acetate + Butanoyl-CoA <-> Acetyl-CoA + Butyrate  (cytosol)
   Genes: g.31207.CDS.2484 and g.31207.CDS.2764

5. acyl-CoA dehydrogenase (hexanoyl-CoA), EC 1.3.8.1
   H+ + trans-Hex-2-enoyl-CoA + NADH <-> Hexanoyl-CoA (n-C6:0CoA) + NAD+  (cytosol)
   Genes: g.31207.CDS.1925 or g.31207.CDS.3644 or g.31207.CDS.574 or g.31207.CDS.680 or g.31207.CDS.2442 or g.31207.CDS.3204 or g.31207.CDS.1792 or g.31207.CDS.2850 or g.31207.CDS.4

6. R R butanediol dehydrogenase, EC 1.1.1.4
   R R 2 3 Butanediol + NAD+ <-> (R)-Acetoin + H+ + NADH  (cytosol)
   Genes: g.31207.CDS.2803

7. glutaryl-CoA dehydrogenase, EC 1.3.8.6
   FAD + glutaryl-CoA(5-) + H+ -> crotonoyl-CoA(4-) + CO2 + FADH2  (cytosol)
   Genes: g.31207.CDS.1367

8. acyl-CoA dehydrogenase (butanoyl-CoA), EC 1.3.8.1
   crotonoyl-CoA(4-) + H+ + NADH <-> Butanoyl-CoA + NAD+  (cytosol)
   Genes: (g.31207.CDS.1925 or g.31207.CDS.3644 or g.31207.CDS.680 or g.31207.CDS.574 or g.31207.CDS.2442 or g.31207.CDS.1792 or g.31207.CDS.3204 or g.31207.CDS.4 or g.31207.CDS.2850) or (g.31207.CDS.3336 or g.31207.CDS.2355 or g.31207.CDS.2386 or g.31207.CDS.1372 or g.31207.CDS.2498)

9. acyl-CoA dehydrogenase (butanoyl-CoA)
   Butanoyl-CoA + FAD -> crotonoyl-CoA(4-) + FADH2  (cytosol)
   Genes: g.31207.CDS.2159

10. Hydroxymethylglutaryl-CoA lyase, EC 4.1.3.4
   Hydroxymethylglutaryl-CoA -> Acetoacetate + Acetyl-CoA  (cytosol)
   Genes: g.31207.CDS.2514

11. acetoacetyl-CoA reductase reversible
   Acetoacetyl-CoA + H+ + NADPH -> (S)-3-hydroxybutanoyl-CoA(4-) + NADP+  (cytosol)
   Genes: g.31207.CDS.2783 or g.31207.CDS.2783

12. (S)-3-Hydroxybutanoyl-coa[c] 3-epimerase, EC 5.1.2.3
   (S)-3-hydroxybutanoyl-CoA(4-) <-> (R)-3-hydroxybutanoyl-CoA(4-)  (cytosol)
   Genes: (g.31207.CDS.31 or g.31207.CDS.1595) or (g.31207.CDS.1595 or g.31207.CDS.31)

13. (S,S)-Butane-2,3-diol:NAD+ oxidoreductase, EC 1.1.1.76
   (S,S)-2,3-Butanediol + NAD+ <-> (S)-Acetoin + H+ + NADH  (cytosol)
   Genes: g.31207.CDS.2803 or g.31207.CDS.2388

Subsystem: Butanoate metabolism